Secondary Metabolites: Threonine Biosynthesis from Aspartate (SMP0459817)

Organism: Raoultella planticola ATCC 33531
Category: Metabolite Pathway / Metabolic
Propagated by homology from SMP0000992

Summary
The biosynthesis of threonine starts with L-aspartic acid being phosphorylated by an ATP driven Aspartate kinase resulting in an a release of an ADP and an L-aspartyl-4-phosphate. This compound interacts with a hydrogen ion through an NADPH driven aspartate semialdehyde dehydrogenase resulting in the release of a phosphate, an NADP and a L-aspartate-semialdehyde.The latter compound interacts with a hydrogen ion through a NADPH driven aspartate kinase / homoserine dehydrogenase resulting in the release of an NADP and a L-homoserine. L-homoserine is phosphorylated through an ATP driven homoserine kinase resulting in the release of an ADP, a hydrogen ion and a O-phosphohomoserine. The latter compound then interacts with a water molecule threonine synthase resulting in the release of a phosphate and an L-threonine.